Peptide metabolism in Ruminococcus bicirculans ERR2221172
Subsystem of AGORA2 Ruminococcus bicirculans ERR2221172, a genome-scale metabolic model of Ruminococcus bicirculans ERR2221172, version 2.01. It holds 18 reactions and 2 genes.

1. Hydrolysis of L-alanyl-L-aspartate (ALAASP1c), EC 3.4.11.23
   L-alanyl-L-aspartate + Water ⇌ L-alanine + L-aspartate  (cytosol)
   Genes: ERR2221172.contigs.RAST.CDS.738 or ERR2221172.contigs.RAST.CDS.2367

2. Hydrolysis of L-alanyl-L-glutamine (ALAGLN1c), EC 3.4.11.23
   L-alanyl-L-glutamine + Water ⇌ L-alanine + L-glutamine  (cytosol)
   Genes: ERR2221172.contigs.RAST.CDS.738 or ERR2221172.contigs.RAST.CDS.2367

3. Hydrolysis of L-alanyl-L-glutamate (ALAGLU1c), EC 3.4.11.23
   L-alanyl-L-glutamate + Water ⇌ L-alanine + L-glutamate  (cytosol)
   Genes: ERR2221172.contigs.RAST.CDS.738 or ERR2221172.contigs.RAST.CDS.2367

4. Hydrolysis of L-alanylglycine (ALAGLY1c), EC 3.4.11.23
   L-alanylglycine + Water ⇌ L-alanine + Glycine  (cytosol)
   Genes: ERR2221172.contigs.RAST.CDS.738 or ERR2221172.contigs.RAST.CDS.2367

5. Hydrolysis of L-alanyl-L-histidine (ALAHIS1c), EC 3.4.11.23
   L-alanyl-L-histidine + Water ⇌ L-alanine + L-histidine  (cytosol)
   Genes: ERR2221172.contigs.RAST.CDS.738 or ERR2221172.contigs.RAST.CDS.2367

6. Hydrolysis of L-alanyl-L-leucine (ALALEU1c), EC 3.4.11.23
   L-alanyl-L-leucine + Water ⇌ L-alanine + L-leucine  (cytosol)
   Genes: ERR2221172.contigs.RAST.CDS.738 or ERR2221172.contigs.RAST.CDS.2367

7. Hydrolysis of L-alanyl-L-threonine (ALATHR1c), EC 3.4.11.23
   L-alanyl-L-threonine + Water ⇌ L-alanine + L-threonine  (cytosol)
   Genes: ERR2221172.contigs.RAST.CDS.738 or ERR2221172.contigs.RAST.CDS.2367

8. Hydrolysis of L-methionyl-L-alanine (METALA1c), EC 3.4.11.23
   Water + L-methionyl-L-alanine ⇌ L-alanine + L-methionine  (cytosol)
   Genes: ERR2221172.contigs.RAST.CDS.738 or ERR2221172.contigs.RAST.CDS.2367

9. Hydrolysis of Glycyl-L-methionine (GLYMET1c), EC 3.4.11.23
   Glycyl-L-methionine + Water ⇌ Glycine + L-methionine  (cytosol)
   Genes: ERR2221172.contigs.RAST.CDS.738 or ERR2221172.contigs.RAST.CDS.2367

10. Hydrolysis of Glycyl-L-asparagine (GLYASN1c), EC 3.4.11.23
   Glycyl-L-asparagine + Water ⇌ L-asparagine + Glycine  (cytosol)
   Genes: ERR2221172.contigs.RAST.CDS.738 or ERR2221172.contigs.RAST.CDS.2367

11. Hydrolysis of Glycyl-L-aspartate (GLYASP1c), EC 3.4.11.23
   Glycyl-L-aspartate + Water ⇌ L-aspartate + Glycine  (cytosol)
   Genes: ERR2221172.contigs.RAST.CDS.738 or ERR2221172.contigs.RAST.CDS.2367

12. Hydrolysis of Glycyl-L-glutamine (GLYGLN1c), EC 3.4.11.23
   Glycyl-L-glutamine + Water ⇌ L-glutamine + Glycine  (cytosol)
   Genes: ERR2221172.contigs.RAST.CDS.738 or ERR2221172.contigs.RAST.CDS.2367

13. Hydrolysis of Glycyl-L-glutamate (GLYGLU1c), EC 3.4.11.23
   Glycyl-L-glutamate + Water ⇌ L-glutamate + Glycine  (cytosol)
   Genes: ERR2221172.contigs.RAST.CDS.738 or ERR2221172.contigs.RAST.CDS.2367

14. Hydrolysis of Glycylleucine (GLYLEUHYDROc), EC 3.4.11.2
   Glycylleucine + Water ⇌ Glycine + L-leucine  (cytosol)
   Genes: ERR2221172.contigs.RAST.CDS.738 or ERR2221172.contigs.RAST.CDS.2367

15. Hydrolysis of Glycylphenylalanine (GLYPHEHYc), EC 3.4.11.2
   Glycylphenylalanine + Water ⇌ Glycine + L-phenylalanine  (cytosol)
   Genes: ERR2221172.contigs.RAST.CDS.738 or ERR2221172.contigs.RAST.CDS.2367

16. Hydrolysis of Prolylglycine (GLYPROPRO1c), EC 3.4.13.18
   Glycylproline + Water ⇌ Glycine + L-proline  (cytosol)
   Genes: ERR2221172.contigs.RAST.CDS.738 or ERR2221172.contigs.RAST.CDS.2367

17. Hydrolysis of Glycyl-L-tyrosine (GLYTYR1c), EC 3.4.11.23
   Glycyl-L-tyrosine + Water ⇌ Glycine + L-tyrosine  (cytosol)
   Genes: ERR2221172.contigs.RAST.CDS.738 or ERR2221172.contigs.RAST.CDS.2367

18. Gly-Cys aminopeptidase (AMPTASEGC)
   Gly-Cys + Water → L-cysteine + Glycine  (cytosol)
   Genes: ERR2221172.contigs.RAST.CDS.738 or ERR2221172.contigs.RAST.CDS.2367